One subsystem of Path2Models BMID000000141005, a genome-scale metabolic model of Pseudoxanthomonas spadix (strain BD-a59): 5 reactions and 3 genes.
The model assigns no subsystems; reactions are grouped by the KEGG pathway of their KEGG reaction, so a group may be only a fragment of its pathway. Arrows are two-way because the pipeline did not curate directions.

1. Donor:hydrogen-peroxide oxidoreductase, EC 1.11.1.21, 1.11.1.7
   4-hydroxycinnamyl alcohol <=> p-hydroxyphenyl lignin  (intracellular)
   Genes: DSC_06645

2. Donor:hydrogen-peroxide oxidoreductase, EC 1.11.1.21, 1.11.1.7
   coniferol <=> guaiacyl lignin  (intracellular)
   Genes: DSC_06645

3. Donor:hydrogen-peroxide oxidoreductase, EC 1.11.1.21, 1.11.1.7
   sinapyl alcohol <=> syringal lignin  (intracellular)
   Genes: DSC_06645

4. beta-D-Glucosyl-2-coumarinate glucohydrolase, EC 3.2.1.21
   H2O + cis-beta-D-glucosyl-2-hydroxycinnamate <=> cis-2-coumarate + D-glucopyranose  (intracellular)
   Genes: DSC_00885 or DSC_06770

5. R04999
   H2O + coumarin <=> H(+) + cis-2-coumarate  (intracellular)

Subsystem: Phenylpropanoid biosynthesis